One subsystem of Lactobacillus plantarum strain TL2766 (Tjmoutinho/Lactobacillus), a genome-scale metabolic model of Lactiplantibacillus plantarum: 3 reactions and 5 genes.
The model file names no subsystems; reactions are grouped by the subsystem or pathway that their identifiers have in BiGG, VMH, KEGG or MetaCyc, so a group may be only a fragment of its pathway.

reaction | equation | compartment | EC | gene rule | PMID
4-hydroxy-5-phenyltetrahydro-1,3-oxazin-2-one:NAD+ oxidoreductase | NAD + 4-Hydroxy-5-phenyltetrahydro-1,3-oxazin-2-one <-> NADH + H+ + 5-Phenyl-1,3-oxazinane-2,4-dione | cytosol | 1.1.1.1 | 1590_._270_._peg_._1129 or 1590_._270_._peg_._2299 or 1590_._270_._peg_._2939 or 1590_._270_._peg_._3129 or 1590_._270_._peg_._781 | -
alcophosphamide:NAD+ oxidoreductase | NADH + H+ + Aldophosphamide <-> NAD + Alcophosphamide | cytosol | 1.1.1.1 | 1590_._270_._peg_._1129 or 1590_._270_._peg_._2299 or 1590_._270_._peg_._2939 or 1590_._270_._peg_._3129 or 1590_._270_._peg_._781 | -
2-phenyl-1,3-propanediol monocarbamate:NAD+ oxidoreductase | NAD + 2-Phenyl-1,3-propanediol monocarbamate <-> NADH + H+ + 3-Carbamoyl-2-phenylpropionaldehyde | cytosol | 1.1.1.1 | 1590_._270_._peg_._1129 or 1590_._270_._peg_._2299 or 1590_._270_._peg_._2939 or 1590_._270_._peg_._3129 or 1590_._270_._peg_._781 | -

Subsystem: Drug metabolism - cytochrome P450